One subsystem of Path2Models BMID000000140784, a genome-scale metabolic model of Bacillus clausii (strain KSM-K16): 10 reactions and 15 genes.
The model assigns no subsystems; reactions are grouped by the KEGG pathway of their KEGG reaction, so a group may be only a fragment of its pathway. Arrows are two-way because the pipeline did not curate directions.

reaction | equation | compartment | EC | gene rule | PMID
5,10-Methylenetetrahydrofolate:glycine hydroxymethyltransferase | (6R)-5,10-methylenetetrahydrofolate + H2O + glycine ⇌ L-serine + (6S)-5,6,7,8-tetrahydrofolate | intracellular | 2.1.2.1 | ABC3863 or ABC2495 or MetaCyc_GHMP_3943_MONOMER | -
(5-Glutamyl)-peptide:amino-acid 5-glutamyltransferase | H2O + gamma-Glutamyl-beta-cyanoalanine ⇌ H(+) + 3-cyano-L-alaninate + L-glutamate | intracellular | 2.3.2.2 | ABC1262 | -
gamma-Glutamyl-beta-aminopropiononitrile amidohydrolase | H2O + gamma-glutamyl-beta-aminopropiononitrile ⇌ β-aminopropionitrile + L-glutamate | intracellular | 2.3.2.2 | ABC1262 | -
RXN-5341.c | H2O + linamarin ⇌ beta-D-glucose + 2-hydroxy-2-methylpropanenitrile | intracellular | 3.2.1.21 | ABC1454 or MetaCyc_GHMP_348_MONOMER or MetaCyc_GHMP_516_MONOMER or MetaCyc_GHMP_1517_MONOMER or MetaCyc_GHMP_3872_MONOMER | -
RXN-9674.c | beta-D-glucose + (2R)-2-hydroxy-2-methylbutanenitrile ⇌ lotaustralin + H2O | intracellular | 3.2.1.21 | ABC1454 or MetaCyc_GHMP_348_MONOMER or MetaCyc_GHMP_516_MONOMER or MetaCyc_GHMP_1517_MONOMER or MetaCyc_GHMP_3872_MONOMER | -
RXN-9588.c | H2O + dhurrin ⇌ beta-D-glucose + (S)-4-hydroxymandelonitrile | intracellular | 3.2.1.-, 3.2.1.21 | ABC1454 | -
amygdalin beta-glucosidase | H2O + (R)-amygdalin ⇌ (R)-prunasin + D-glucopyranose | intracellular | 3.2.1.117, 3.2.1.21 | ABC1454 | -
(R)-Prunasin beta-D-glucohydrolase | H2O + (R)-prunasin ⇌ mandelonitrile + D-glucopyranose | intracellular | 3.2.1.118, 3.2.1.21 | ABC1454 | -
L-Asparagine amidohydrolase | NH4(+) + L-aspartate(1-) ⇌ L-asparagine zwitterion + H2O | intracellular | 3.5.1.1, 3.5.1.38, 3.5.5.4 | ABC1864 or ABC1768 or ABC2580 or MetaCyc_GHMP_1932_MONOMER | -
L-aspartate:ammonia ligase (AMP-forming) | H(+) + diphosphate(3-) + AMP + L-asparagine zwitterion ⇌ NH4(+) + ATP + L-aspartate(1-) | intracellular | 6.3.1.1, 6.3.5.4 | ABC1768 or ABC1864 or ABC2580 or MetaCyc_GHMP_1836_MONOMER or MetaCyc_GHMP_2659_MONOMER | -

Genes: ABC1864, ABC1768, ABC2580, MetaCyc_GHMP_1932_MONOMER, ABC3863, ABC2495, MetaCyc_GHMP_3943_MONOMER, ABC1262, ABC1454, MetaCyc_GHMP_348_MONOMER, MetaCyc_GHMP_516_MONOMER, MetaCyc_GHMP_1517_MONOMER, MetaCyc_GHMP_3872_MONOMER, MetaCyc_GHMP_1836_MONOMER, MetaCyc_GHMP_2659_MONOMER

Subsystem: Cyanoamino acid metabolism